Cardiolipin Biosynthesis CL(18:2(9Z,12Z)/20:4(5Z,8Z,11Z,14Z)/22:5(7Z,10Z,13Z,16Z,19Z)/22:5(7Z,10Z,13Z,16Z,19Z)) (SMP0094944, PW095965)

Organism: Rattus norvegicus
Category: Metabolite Pathway / Metabolic

Reactions:
1. NADH + Dihydroxyacetone phosphate + Hydrogen Ion => NAD + Glycerol 3-phosphate; catalysed by Glycerol-3-phosphate dehydrogenase [NAD(+)], cytoplasmic (Gpd1l)
2. Linoleoyl-CoA + Glycerol 3-phosphate => Coenzyme A + LPA(18:2(9Z,12Z)/0:0); catalysed by Glycerol-3-phosphate acyltransferase 2, mitochondrial (Gpat2)
3. Arachidonyl-CoA + LPA(18:2(9Z,12Z)/0:0) => Coenzyme A + PA(18:2(9Z,12Z)/20:4(5Z,8Z,11Z,14Z)); catalysed by 1-acylglycerol-3-phosphate O-acyltransferase 1
4. Transport: PA(18:2(9Z,12Z)/20:4(5Z,8Z,11Z,14Z)) [Mitochondrial Outer Membrane] => PA(18:2(9Z,12Z)/20:4(5Z,8Z,11Z,14Z)) [Mitochondrial Inner Membrane]
5. Cytidine triphosphate + PA(18:2(9Z,12Z)/20:4(5Z,8Z,11Z,14Z)) => CDP-DG(18:2(9Z,12Z)/20:4(5Z,8Z,11Z,14Z)) + Pyrophosphate; catalysed by Phosphatidate cytidylyltransferase (Cds2); EC 2.7.7.41
6. CDP-DG(18:2(9Z,12Z)/20:4(5Z,8Z,11Z,14Z)) + Glycerol 3-phosphate => Cytidine monophosphate + PGP(18:2(9Z,12Z)/20:4(5Z,8Z,11Z,14Z)); catalysed by CDP-diacylglycerol--glycerol-3-phosphate 3-phosphatidyltransferase (Pgs1); EC 2.7.8.5
7. Water + PGP(18:2(9Z,12Z)/20:4(5Z,8Z,11Z,14Z)) => PG(18:2(9Z,12Z)/20:4(5Z,8Z,11Z,14Z)) + Phosphate; catalysed by Phosphatidylglycerophosphatase and protein-tyrosine phosphatase 1 (Ptpmt1)
8. PG(18:2(9Z,12Z)/20:4(5Z,8Z,11Z,14Z)) + CDP-DG(22:5(7Z,10Z,13Z,16Z,19Z)/22:5(7Z,10Z,13Z,16Z,19Z)) => Cytidine monophosphate + CL(18:2(9Z,12Z)/20:4(5Z,8Z,11Z,14Z)/22:5(7Z,10Z,13Z,16Z,19Z)/22:5(7Z,10Z,13Z,16Z,19Z)); catalysed by Cardiolipin synthase (CMP-forming) (Crls1)

Linked pathways:
Glycolysis via Dihydroxyacetone phosphate

Proteins:
Phosphatidate cytidylyltransferase (Cds2, G3V8W2); Phosphatidylglycerophosphatase and protein-tyrosine phosphatase 1 (Ptpmt1, G3V7B6); CDP-diacylglycerol--glycerol-3-phosphate 3-phosphatidyltransferase (Pgs1, D4A5W8); Cardiolipin synthase (CMP-forming) (Crls1, Q5U2V5); Glycerol-3-phosphate dehydrogenase [NAD(+)] (Gpd1l, D3ZAP9); Glycerol-3-phosphate acyltransferase 2, mitochondrial (Gpat2, D3ZI76); 1-acylglycerol-3-phosphate O-acyltransferase 1

Metabolites:
Arachidonyl-CoA; CDP-DG(18:2(9Z,12Z)/20:4(5Z,8Z,11Z,14Z)); CDP-DG(22:5(7Z,10Z,13Z,16Z,19Z)/22:5(7Z,10Z,13Z,16Z,19Z)); CL(18:2(9Z,12Z)/20:4(5Z,8Z,11Z,14Z)/22:5(7Z,10Z,13Z,16Z,19Z)/22:5(7Z,10Z,13Z,16Z,19Z)); Coenzyme A; Cytidine monophosphate; Cytidine triphosphate; Dihydroxyacetone phosphate; Glycerol 3-phosphate; Hydrogen Ion; LPA(18:2(9Z,12Z)/0:0); Linoleoyl-CoA; NAD; NADH; PA(18:2(9Z,12Z)/20:4(5Z,8Z,11Z,14Z)); PG(18:2(9Z,12Z)/20:4(5Z,8Z,11Z,14Z)); PGP(18:2(9Z,12Z)/20:4(5Z,8Z,11Z,14Z)); Phosphate; Pyrophosphate; Water

Summary:
Cardiolipin (CL) is an important component of the inner mitochondrial membrane where it constitutes about 20% of the total lipid composition. It is essential for the optimal function of numerous enzymes that are involved in mitochondrial energy metabolism (Wikipedia). Cardiolipin biosynthesis occurs mainly in the mitochondria, but there also exists an alternative synthesis route for CDP-diacylglycerol that takes place in the endoplasmic reticulum. This second route may supplement this pathway. All membrane-localized enzymes are coloured dark green in the image. First, dihydroxyacetone phosphate (or glycerone phosphate) from glycolysis is used by the cytosolic enzyme glycerol-3-phosphate dehydrogenase [NAD(+)] to synthesize sn-glycerol 3-phosphate. Second, the mitochondrial outer membrane enzyme glycerol-3-phosphate acyltransferase esterifies an acyl-group to the sn-1 position of sn-glycerol 3-phosphate to form 1-acyl-sn-glycerol 3-phosphate (lysophosphatidic acid or LPA). Third, the enzyme 1-acyl-sn-glycerol-3-phosphate acyltransferase converts LPA into phosphatidic acid (PA or 1,2-diacyl-sn-glycerol 3-phosphate) by esterifying an acyl-group to the sn-2 position of the glycerol backbone. PA is then transferred to the inner mitochondrial membrane to continue cardiolipin synthesis. Fourth, magnesium-dependent phosphatidate cytidylyltransferase catalyzes the conversion of PA into CDP-diacylglycerol. Fifth, CDP-diacylglycerol--glycerol-3-phosphate 3-phosphatidyltransferase synthesizes phosphatidylglycerophosphate (PGP). Sixth, phosphatidylglycerophosphatase and protein-tyrosine phosphatase dephosphorylates PGP to form phosphatidylglycerol (PG). Last, cardiolipin synthase catalyzes the synthesis of cardiolipin by transferring a phosphatidyl group from a second CDP-diacylglycerol to PG. It requires a divalent metal cation cofactor.

References:
PMID 15057822, PMID 22673903, PMID 15489334, PMID 15632090